A KEGG organism pathway
Organism: Sphingomonas sp. NIBR02145 (Prokaryotes > Bacteria > Alphaproteobacteria > Sphingomonas)
Genes are placed on KEGG's reference pathway by orthology. The organism may not use every step.
Only part of this genome's gene assignments is listed here.

Reactions:
3-Dehydrosphinganine => Oxidized ceramide. 3-Dehydrosphinganine + Acyl-CoA <=> Oxidized ceramide + CoA (R13552, EC 2.3.1.-). Catalysed by bacterial ceramide synthase: O3305_07560.
Lactosylceramide => Glucosylceramide. Lactosylceramide + H2O <=> Glucosylceramide + D-Galactose (R03355, EC 3.2.1.23). Catalysed by beta-galactosidase: galA (O3305_06000).

The pathway described above: Sphingolipid metabolism - Sphingomonas sp. NIBR02145
KEGG pathway spnb00600
Class: Metabolism > Lipid metabolism
